Exchange and demand reactions in Escherichia coli str. K-12 substr. MG1655 (part 2 of 2)
Subsystem of iML1515_TFA (SchubertP/DeleteriousGenes), a genome-scale metabolic model of Escherichia coli str. K-12 substr. MG1655. It holds 2618 reactions.

Boundary reactions, cytosol, leaves the system: ∆rG' for R_DPR; ∆rG' for R_MANptspp; ∆rG' for R_NTD8; ∆rG' for R_GALCTD; ∆rG' for R_MLTG4; ∆rG' for R_UDPGDC; ∆rG' for R_G6PP; ∆rG' for R_GLNS; ∆rG' for R_GTHS; ∆rG' for R_MALTptspp; ∆rG' for R_UDPKAAT; ∆rG' for R_NTD11pp; ∆rG' for R_DKGLCNR2x; ∆rG' for R_ACGS; ∆rG' for R_PDE1; ∆rG' for R_UPLA4FNT; ∆rG' for R_UPLA4FNF; ∆rG' for R_ULA4Ntppi; ∆rG' for R_GLCATr; ∆rG' for R_ALR2; ∆rG' for R_AMALT2; ∆rG' for R_HEPT2; ∆rG' for R_ALAALAr; ∆rG' for R_CYSDabcpp; ∆rG' for R_MOAT3C; ∆rG' for R_ADNK1; ∆rG' for R_RHAT1; ∆rG' for R_GLCabcpp; ∆rG' for R_GALT1; ∆rG' for R_GLCTR2; ∆rG' for R_G2PPpp; ∆rG' for R_UDPGPpp; ∆rG' for R_HEPK1; ∆rG' for R_HEPT3; ∆rG' for R_HEPK2; ∆rG' for R_ALDD3y; ∆rG' for R_R5PP; ∆rG' for R_AGM3PH; ∆rG' for R_HOMt2pp; ∆rG' for R_AGM3PApp; ∆rG' for R_LDH_D2; ∆rG' for R_SUCOAS; ∆rG' for R_SUCBZL; ∆rG' for R_NTP1; ∆rG' for R_LALDO3; ∆rG' for R_NTP10; ∆rG' for R_GDMANE; ∆rG' for R_GPDDA4; ∆rG' for R_PLIPA1E140pp; ∆rG' for R_LPLIPAL2E140; ∆rG' for R_PLIPA1E160pp; ∆rG' for R_GALKr; ∆rG' for R_PLIPA1E161pp; ∆rG' for R_LPLIPAL2E180; ∆rG' for R_LPLIPAL2G161; ∆rG' for R_LPLIPAL2G181; ∆rG' for R_HXCT; ∆rG' for R_2AGPEAT160; ∆rG' for R_PANTS; ∆rG' for R_G3PGabcpp; ∆rG' for R_G3PIabcpp; ∆rG' for R_G1PPpp; ∆rG' for R_GALCTND; ∆rG' for R_GCALDD; ∆rG' for R_HISTP; ∆rG' for R_G3PSabcpp; ∆rG' for R_LPLIPAL2E141; ∆rG' for R_LPLIPAL2E161; ∆rG' for R_AMALT4; ∆rG' for R_NTD11; ∆rG' for R_LPLIPAL2E181; ∆rG' for R_LPLIPAL2G180; ∆rG' for R_LPLIPAL2G141; ∆rG' for R_ORNDC; ∆rG' for R_2AGPGAT180; ∆rG' for R_2AGPGAT181; ∆rG' for R_DHQS; ∆rG' for R_2AGPEAT140; ∆rG' for R_2AGPEAT120; ∆rG' for R_CDAPPA161; ∆rG' for R_2AGPEAT161; ∆rG' for R_2AGPEAT141; ∆rG' for R_2AGPGAT160; ∆rG' for R_PGSA180; ∆rG' for R_PSSA140; ∆rG' for R_2AGPGAT141; ∆rG' for R_FACOAE180; ∆rG' for R_LPLIPAL2ATG181; ∆rG' for R_FACOAE100; ∆rG' for R_FACOAE80; ∆rG' for R_FACOAE60; ∆rG' for R_PLIPA1E120pp; ∆rG' for R_PG161abcpp; ∆rG' for R_PGP120abcpp; ∆rG' for R_CFAS160G; ∆rG' for R_PGP161abcpp; ∆rG' for R_PGP181abcpp; ∆rG' for R_PA120abcpp; ∆rG' for R_PLIPA1G120pp; ∆rG' for R_URAt2pp; ∆rG' for R_FACOAE141; ∆rG' for R_FACOAE161; ∆rG' for R_2AGPGAT120; ∆rG' for R_2AGPEAT180; ∆rG' for R_2AGPEAT181; ∆rG' for R_2AGPGAT140; ∆rG' for R_PLIPA1E181pp; ∆rG' for R_LPLIPAL2ATE181; ∆rG' for R_PA160abcpp; ∆rG' for R_ALAALAabcpp; ∆rG' for R_G3PEabcpp; ∆rG' for R_G3PCabcpp; ∆rG' for R_2AGPGAT161; ∆rG' for R_PA181abcpp; ∆rG' for R_PROGLYabcpp; ∆rG' for R_GTHRDabcpp; ∆rG' for R_PGPP140pp; ∆rG' for R_PGPP141pp; ∆rG' for R_PGPP160pp; ∆rG' for R_SERD_D; ∆rG' for R_CLPNH141pp; ∆rG' for R_CLPNH160pp; ∆rG' for R_CLPNH161pp; ∆rG' for R_AICART; ∆rG' for R_CLPNH181pp; ∆rG' for R_PLIPA1E180pp; ∆rG' for R_FLVRx; ∆rG' for R_PLIPA1G140pp; ∆rG' for R_PLIPA1G161pp; ∆rG' for R_PG160abcpp; ∆rG' for R_FRUpts2pp; ∆rG' for R_PGP140abcpp; ∆rG' for R_PAPA120pp; ∆rG' for R_PAPA140pp; ∆rG' for R_GGPTRCO; ∆rG' for R_PAPA141pp; ∆rG' for R_PAPA160pp; ∆rG' for R_G6Pt6_2pp; ∆rG' for R_PAPA161pp; ∆rG' for R_PAPA180pp; ∆rG' for R_HPYRI; ∆rG' for R_FE3HOXUtex; ∆rG' for R_HYD1pp; ∆rG' for R_AACTOOR; ∆rG' for R_TPRDCOAS; ∆rG' for R_ACGAM1PPpp; ∆rG' for R_GAMptspp; ∆rG' for R_FMNRx; ∆rG' for R_PHEt2rpp; ∆rG' for R_PFK.

Boundary reactions, cytosol, leaves the system: ∆rG' for R_PDX5POi; ∆rG' for R_MDDCP1pp; ∆rG' for R_GUI2; ∆rG' for R_OMBZLM; ∆rG' for R_PLIPA1A181pp; ∆rG' for R_CYTBO3_4pp; ∆rG' for R_GLYCK; ∆rG' for R_GPDDA3; ∆rG' for R_2DOXG6PP; ∆rG' for R_OXAMTC; ∆rG' for R_AGMH; ∆rG' for R_MPTG; ∆rG' for R_MPTG2; ∆rG' for R_CDAPPA160; ∆rG' for R_CDAPPA141; ∆rG' for R_MCTP1Bpp; ∆rG' for R_PGSA141; ∆rG' for R_5DOAN; ∆rG' for R_SFGTHi; ∆rG' for R_PYDAMK; ∆rG' for R_DHORDfum; ∆rG' for R_K2L4Aabcpp; ∆rG' for R_FACOAE120; ∆rG' for R_DHNAOT4; ∆rG' for R_AMPMS2; ∆rG' for R_ALR4x; ∆rG' for R_PGPP120; ∆rG' for R_DAGK120; ∆rG' for R_PSSA180; ∆rG' for R_PSSA161; ∆rG' for R_PSSA141; ∆rG' for R_COLIPAabcpp; ∆rG' for R_LPLIPAL1G141pp; ∆rG' for R_LPLIPAL1G180pp; ∆rG' for R_LPLIPAL1G181pp; ∆rG' for R_F6Pt6_2pp; ∆rG' for R_PLIPA2A140pp; ∆rG' for R_PLIPA2A141pp; ∆rG' for R_PLIPA2A180pp; ∆rG' for R_GAM6Pt6_2pp; ∆rG' for R_PLIPA2E141pp; ∆rG' for R_PLIPA2G140pp; ∆rG' for R_PLIPA2G160pp; ∆rG' for R_LPLIPAL1E141pp; ∆rG' for R_LALDO2x; ∆rG' for R_LPLIPAL1E160pp; ∆rG' for R_ASNS1; ∆rG' for R_LPLIPAL1G160pp; ∆rG' for R_LPLIPAL1G161pp; ∆rG' for R_LPLIPAL1G120pp; ∆rG' for R_PLIPA2E140pp; ∆rG' for R_PLIPA2E160pp; ∆rG' for R_PLIPA2A161pp; ∆rG' for R_PLIPA2A181pp; ∆rG' for R_PGSA160; ∆rG' for R_CDAPPA140; ∆rG' for R_MLDCP1App; ∆rG' for R_PDE4; ∆rG' for R_PGSA161; ∆rG' for R_PGPP160; ∆rG' for R_PGPP161; ∆rG' for R_CDAPPA180; ∆rG' for R_AGM4PH; ∆rG' for R_NTP12; ∆rG' for R_PE141abcpp; ∆rG' for R_CDAPPA181; ∆rG' for R_PGSA140; ∆rG' for R_LPLIPAL1A141pp; ∆rG' for R_LPLIPAL1A180pp; ∆rG' for R_LPLIPAL1E140pp; ∆rG' for R_LPLIPAL1E161pp; ∆rG' for R_LPLIPAL1G140pp; ∆rG' for R_PE160abcpp; ∆rG' for R_PE161abcpp; ∆rG' for R_PG140abcpp; ∆rG' for R_PG141abcpp; ∆rG' for R_PG180abcpp; ∆rG' for R_PG181abcpp; ∆rG' for R_AM4PA; ∆rG' for R_PGP141abcpp; ∆rG' for R_PGP160abcpp; ∆rG' for R_PGPP120pp; ∆rG' for R_CLPNH120pp; ∆rG' for R_PGP180abcpp; ∆rG' for R_PAPA181pp; ∆rG' for R_PA140abcpp; ∆rG' for R_CLPNH140pp; ∆rG' for R_PGSA181; ∆rG' for R_PGPP140; ∆rG' for R_PGPP141; ∆rG' for R_MLTGY3pp; ∆rG' for R_PLIPA1G160pp; ∆rG' for R_PG120abcpp; ∆rG' for R_PE140abcpp; ∆rG' for R_CFAS160E; ∆rG' for R_PLIPA1G141pp; ∆rG' for R_LPLIPAL2E160; ∆rG' for R_LPLIPAL2G140; ∆rG' for R_LPLIPAL2G160; ∆rG' for R_CFAS180E; ∆rG' for R_CFAS180G; ∆rG' for R_PAPA160; ∆rG' for R_PAPA180; ∆rG' for R_PAPA181; ∆rG' for R_LPLIPAL2G120; ∆rG' for R_PA141abcpp; ∆rG' for R_PSSA160; ∆rG' for R_PSSA181; ∆rG' for R_DAGK140; ∆rG' for R_DAGK160; ∆rG' for R_DAGK141; ∆rG' for R_DAGK161; ∆rG' for R_PA161abcpp; ∆rG' for R_PA180abcpp; ∆rG' for R_PGPP161pp; ∆rG' for R_PE120abcpp; ∆rG' for R_PE180abcpp; ∆rG' for R_PAPA140; ∆rG' for R_MLTGY1pp; ∆rG' for R_PLIPA1E141pp; ∆rG' for R_PAPA141; ∆rG' for R_PAPA161; ∆rG' for R_CGLYabcpp; ∆rG' for R_PLIPA2A120pp; ∆rG' for R_PLIPA2A160pp; ∆rG' for R_LPLIPAL2E120; ∆rG' for R_PAPA120; ∆rG' for R_MLTGY2pp; ∆rG' for R_PLIPA2E120pp; ∆rG' for R_PLIPA2G141pp; ∆rG' for R_MLTGY4pp; ∆rG' for R_PLIPA2G161pp; ∆rG' for R_LPLIPAL1A120pp; ∆rG' for R_LPLIPAL1A140pp; ∆rG' for R_PE181abcpp; ∆rG' for R_NTP11; ∆rG' for R_LPLIPAL1A181pp; ∆rG' for R_LPLIPAL1E120pp; ∆rG' for R_PGSA120; ∆rG' for R_CDAPPA120; ∆rG' for R_GTHRDabc2pp; ∆rG' for R_OMMBLHX3; ∆rG' for R_PSSA120; ∆rG' for R_UM4PL; ∆rG' for R_2MAHMP; ∆rG' for R_23DAPPAt2pp; ∆rG' for R_NADHPO; ∆rG' for R_PLIPA1A120pp; ∆rG' for R_PLIPA1A140pp; ∆rG' for R_PLIPA1A141pp.

Boundary reactions, cytosol, leaves the system: ∆rG' for R_PLIPA1A160pp; ∆rG' for R_PLIPA1A161pp; ∆rG' for R_PLIPA1A180pp; ∆rG' for R_LPLIPAL2A120; ∆rG' for R_NADH16pp; ∆rG' for R_NADH18pp; ∆rG' for R_GLYBt2pp; ∆rG' for R_DSERt2pp; ∆rG' for R_LYSt3pp; ∆rG' for R_KDUI; ∆rG' for R_OBTFL; ∆rG' for R_NADH17pp; ∆rG' for R_BGLA1; ∆rG' for R_THRt2pp; ∆rG' for R_ARGt3pp; ∆rG' for R_GDPMNP; ∆rG' for R_OPHHX3; ∆rG' for R_AMMQLT8; ∆rG' for R_OROTt2_2pp; ∆rG' for R_CRNDCAL2; ∆rG' for R_DTARTD; ∆rG' for R_CHLt2pp; ∆rG' for R_PLIPA2E161pp; ∆rG' for R_FRULYSE; ∆rG' for R_FRULYSt2pp; ∆rG' for R_PLIPA2G120pp; ∆rG' for R_LPLIPAL1A161pp; ∆rG' for R_LPLIPAL1A160pp; ∆rG' for R_PSCLYSt2pp; ∆rG' for R_LYSt2pp; ∆rG' for R_OXCDC; ∆rG' for R_LPLIPAL2A140; ∆rG' for R_LPLIPAL2A160; ∆rG' for R_LPLIPAL2A161; ∆rG' for R_LPLIPAL2A180; ∆rG' for R_GLYt2pp; ∆rG' for R_ALAt2pp; ∆rG' for R_BALAt2pp; ∆rG' for R_DALAt2pp; ∆rG' for R_FE2tpp; ∆rG' for R_LPLIPAL2A181; ∆rG' for R_UM3PL; ∆rG' for R_THYMt3pp; ∆rG' for R_HACD8; ∆rG' for R_CTECOAI6; ∆rG' for R_ETHAt2pp; ∆rG' for R_FE3abcpp; ∆rG' for R_LIPAabctex; ∆rG' for R_XYLK2; ∆rG' for R_ACACT8r; ∆rG' for R_CTECOAI7; ∆rG' for R_CLIPAabctex; ∆rG' for R_K2L4Aabctex; ∆rG' for R_FDH4pp; ∆rG' for R_FDH5pp; ∆rG' for R_APG3PAT140; ∆rG' for R_LDGUNPD; ∆rG' for R_APG3PAT141; ∆rG' for R_APG3PAT181; ∆rG' for R_APH140; ∆rG' for R_APH160; ∆rG' for R_MINCYCtpp; ∆rG' for R_DOXRBCNtpp; ∆rG' for R_CCGS; ∆rG' for R_APG3PAT160; ∆rG' for R_APG3PAT161; ∆rG' for R_APG3PAT180; ∆rG' for R_CDGS; ∆rG' for R_DHMPTR; ∆rG' for R_NOVBCNtpp; ∆rG' for R_TTRCYCtpp; ∆rG' for R_DHACOAH; ∆rG' for R_MSAR; ∆rG' for R_GDPTPDP; ∆rG' for R_CPMPS; ∆rG' for R_ALDD19xr; ∆rG' for R_MMM; ∆rG' for R_RFAMPtpp; ∆rG' for R_SHCHCS3; ∆rG' for R_ACOLIPAabctex; ∆rG' for R_PYK4; ∆rG' for R_ECA4COLIPAabctex; ∆rG' for R_3OXCOAT; ∆rG' for R_DXYLTD; ∆rG' for R_2DGLCptspp; ∆rG' for R_2DGULRGx; ∆rG' for R_2DGULRGy; ∆rG' for R_ARBTptspp; ∆rG' for R_GNP; ∆rG' for R_POAACR; ∆rG' for R_SUCASPtpp; ∆rG' for R_ACOAD1fr; ∆rG' for R_ALR2x; ∆rG' for R_OMPHHXy; ∆rG' for R_CHLt3pp; ∆rG' for R_13PPDH2; ∆rG' for R_TARTt2_3pp; ∆rG' for R_APCS; ∆rG' for R_GLYBt3pp; ∆rG' for R_TRPtipp; ∆rG' for R_TYRtipp; ∆rG' for R_GHBDHx; ∆rG' for R_APPLDHr; ∆rG' for R_APH141; ∆rG' for R_PHEtipp; ∆rG' for R_G2PP; ∆rG' for R_MALt3pp; ∆rG' for R_CITt3pp; ∆rG' for R_APH161; ∆rG' for R_SHGO; ∆rG' for R_ACOXT; ∆rG' for R_CHOLATEtpp; ∆rG' for R_APH180; ∆rG' for R_CYSItpp; ∆rG' for R_PYK2; ∆rG' for R_PYK3; ∆rG' for R_APH181; ∆rG' for R_GTHPi; ∆rG' for R_SEPHCHCS; ∆rG' for R_DHNCOAS; ∆rG' for R_PYK6; ∆rG' for R_DHNCOAT; ∆rG' for R_FADt; ∆rG' for R_5DGLCNR; ∆rG' for R_AI2abcpp; ∆rG' for R_4HBZt3pp; ∆rG' for R_ILEt3pp; ∆rG' for R_METNA; ∆rG' for R_METt3pp; ∆rG' for R_GSNt3pp; ∆rG' for R_E4PP; ∆rG' for R_PItpp; ∆rG' for R_RU5PP; ∆rG' for R_LEUt3pp; ∆rG' for R_INSt3pp; ∆rG' for R_INDOLEt2rpp; ∆rG' for R_MOX; ∆rG' for R_TYRL; ∆rG' for R_INOSTO; ∆rG' for R_HPYRP; ∆rG' for R_FMNt; ∆rG' for R_APG3PAT120; ∆rG' for R_RHMND; ∆rG' for R_3HBZCT; ∆rG' for R_THRt2rpp; ∆rG' for R_SERt2rpp; ∆rG' for R_4HTHRK; ∆rG' for R_APH120; ∆rG' for R_URATEtpp; ∆rG' for R_PETNT181pp.

Boundary reactions, cytosol, leaves the system: ∆rG' for R_LCARSyi; ∆rG' for R_OMMBLHXy; ∆rG' for R_OPHHXy; ∆rG' for R_PROD3; ∆rG' for R_F1PP; ∆rG' for R_ACP1p; ∆rG' for R_3HPADHi; ∆rG' for R_FORCT; ∆rG' for R_VALt2rpp; ∆rG' for R_DHPTDCs2; ∆rG' for R_VALt3pp; ∆rG' for R_PACCOAE; ∆rG' for R_O16A4COLIPAabctex; ∆rG' for R_COLIPAabctex; ∆rG' for R_ENLIPAabctex; ∆rG' for R_PYROX; ∆rG' for R_GLGC; ∆rG' for R_LYSAM; ∆rG' for R_MECDPS; ∆rG' for R_GOFUCR; ∆rG' for R_RZ5PP; ∆rG' for R_ALLTN; ∆rG' for R_CRNCDH; ∆rG' for R_SPMDAT1; ∆rG' for R_SPMDAT2; ∆rG' for R_DBTS; ∆rG' for R_UHGADA; ∆rG' for R_TAUDO; ∆rG' for R_SERASr; ∆rG' for R_ADSK; ∆rG' for R_SUCptspp; ∆rG' for R_TSULabcpp; ∆rG' for R_AB6PGH; ∆rG' for R_MALTATr; ∆rG' for R_FEOXAMUtex; ∆rG' for R_ARBTNtex; ∆rG' for R_TMAtex; ∆rG' for R_FE3HOXUtpp; ∆rG' for R_PNTOtex; ∆rG' for R_LIPAHT2ex; ∆rG' for R_LIPAHTex; ∆rG' for R_N2Otpp; ∆rG' for R_SO3tex; ∆rG' for R_TCYNTtex; ∆rG' for R_ACANTHAT; ∆rG' for R_CPGNUtex; ∆rG' for R_METDabcpp; ∆rG' for R_DHPTPE; ∆rG' for R_HMBS; ∆rG' for R_DMStex; ∆rG' for R_ACONMT; ∆rG' for R_AMAOTr; ∆rG' for R_MALTptspp; ∆rG' for R_GLCATr; ∆rG' for R_SO2tpp; ∆rG' for R_FACOAE100; ∆rG' for R_FACOAE80; ∆rG' for R_CFAS160G; ∆rG' for R_TPRDCOAS; ∆rG' for R_DHBS; ∆rG' for R_2DOXG6PP; ∆rG' for R_OXAMTC; ∆rG' for R_5DOAN; ∆rG' for R_NTP12; ∆rG' for R_CFAS160E; ∆rG' for R_CFAS180E; ∆rG' for R_CFAS180G; ∆rG' for R_GTHOXtex; ∆rG' for R_NTP11; ∆rG' for R_KDUI; ∆rG' for R_PPAtex; ∆rG' for R_MALCOAMT; ∆rG' for R_CLIPAabctex; ∆rG' for R_K2L4Aabctex; ∆rG' for R_APG3PAT140; ∆rG' for R_APG3PAT141; ∆rG' for R_APG3PAT181; ∆rG' for R_MEOHtrpp; ∆rG' for R_CCGS; ∆rG' for R_APG3PAT160; ∆rG' for R_APG3PAT161; ∆rG' for R_APG3PAT180; ∆rG' for R_DHMPTR; ∆rG' for R_CPMPS; ∆rG' for R_LIPATPT; ∆rG' for R_ACOLIPAabctex; ∆rG' for R_ECA4COLIPAabctex; ∆rG' for R_BTNt2ipp; ∆rG' for R_13PPDH2; ∆rG' for R_APCS; ∆rG' for R_CHTBSptspp; ∆rG' for R_ThDPAT; ∆rG' for R_GHBDHx; ∆rG' for R_APPLDHr; ∆rG' for R_FMNtex; ∆rG' for R_CLBtex; ∆rG' for R_CHOLATEtpp; ∆rG' for R_PCNO; ∆rG' for R_FADtex; ∆rG' for R_METNA; ∆rG' for R_E4PP; ∆rG' for R_PSURItpp; ∆rG' for R_CYSTA; ∆rG' for R_TYRL; ∆rG' for R_APG3PAT120; ∆rG' for R_3HBZCT; ∆rG' for R_ACP1p; ∆rG' for R_PACCOAE; ∆rG' for R_O16A4COLIPAabctex; ∆rG' for R_ENLIPAabctex.

Boundary reactions, cytosol, both ways: ∆rG' for R_NDPK5; ∆rG' for R_SHK3Dr; ∆rG' for R_NDPK6; ∆rG' for R_NDPK8; ∆rG' for R_PTRCTA; ∆rG' for R_APRAUR; ∆rG' for R_PPCK; ∆rG' for R_ALAR; ∆rG' for R_ALATA_L; ∆rG' for R_PPM; ∆rG' for R_ASPTA; ∆rG' for R_FBP; ∆rG' for R_GTHOr; ∆rG' for R_ILETA; ∆rG' for R_VALTA; ∆rG' for R_RBFSa; ∆rG' for R_PSCVT; ∆rG' for R_LEUTAi; ∆rG' for R_IMPD; ∆rG' for R_TMPPP; ∆rG' for R_EDA; ∆rG' for R_RPE; ∆rG' for R_TALA; ∆rG' for R_TKT1; ∆rG' for R_G6PDA; ∆rG' for R_RMI; ∆rG' for R_LYSAM; ∆rG' for R_IPPMIa; ∆rG' for R_ADK4; ∆rG' for R_FUM; ∆rG' for R_OHPBAT; ∆rG' for R_ICHORS_copy2; ∆rG' for R_RBP4E; ∆rG' for R_UGLT; ∆rG' for R_PGAMT; ∆rG' for R_PMANM; ∆rG' for R_GLUR; ∆rG' for R_UAG2E; ∆rG' for R_GLYCL; ∆rG' for R_CMPN; ∆rG' for R_UDPG4E; ∆rG' for R_ICHORS_copy1; ∆rG' for R_GHMT2r; ∆rG' for R_SBTPD; ∆rG' for R_GLTPD; ∆rG' for R_SDPDS; ∆rG' for R_MANAO; ∆rG' for R_TAGURr; ∆rG' for R_UDPGALM; ∆rG' for R_TDPDRE; ∆rG' for R_TDPDRR; ∆rG' for R_UMPK; ∆rG' for R_DDPGALA; ∆rG' for R_PAPPT3; ∆rG' for R_NDPK7; ∆rG' for R_ADNUC; ∆rG' for R_GMHEPPA; ∆rG' for R_S7PI; ∆rG' for R_AGMHE; ∆rG' for R_FADRx; ∆rG' for R_ADK1; ∆rG' for R_NDPK2; ∆rG' for R_NDPK3; ∆rG' for R_NDPK4; ∆rG' for R_SGDS; ∆rG' for R_DAPE; ∆rG' for R_DHDPRy; ∆rG' for R_SDPTA; ∆rG' for R_HSST; ∆rG' for R_DGK1; ∆rG' for R_DTMPK; ∆rG' for R_NDPK1; ∆rG' for R_PGMT; ∆rG' for R_X5PL3E; ∆rG' for R_NADTRHD; ∆rG' for R_M1PD; ∆rG' for R_G3PD2; ∆rG' for R_FCI; ∆rG' for R_AMPN; ∆rG' for R_UGLYCH; ∆rG' for R_PPCSCT; ∆rG' for R_PRMICI; ∆rG' for R_BPNT; ∆rG' for R_PHETA1; ∆rG' for R_PRAMPC; ∆rG' for R_TMPK; ∆rG' for R_AMANAPEr; ∆rG' for R_PSERT; ∆rG' for R_ADNCYC; ∆rG' for R_GND; ∆rG' for R_PPM2; ∆rG' for R_ME2; ∆rG' for R_MOHMT; ∆rG' for R_AHCYSNS; ∆rG' for R_GMPS; ∆rG' for R_SERASr; ∆rG' for R_26DAHtex; ∆rG' for R_HCINNMtex; ∆rG' for R_HPPPNtex; ∆rG' for R_ACtex; ∆rG' for R_ACALDtex; ∆rG' for R_PMPK; ∆rG' for R_ACMANAtex; ∆rG' for R_ACMUMtex; ∆rG' for R_ADK3; ∆rG' for R_SUCCt2_2pp; ∆rG' for R_SUCFUMtpp; ∆rG' for R_TARTRt7pp; ∆rG' for R_AMALT1; ∆rG' for R_THMDt2pp_copy1; ∆rG' for R_NMNt7pp; ∆rG' for R_GLUtex; ∆rG' for R_GLYtex; ∆rG' for R_GLYALDtex; ∆rG' for R_ACGAMT; ∆rG' for R_GLYBtex; ∆rG' for R_GLYCtex; ∆rG' for R_GLYC3Ptex; ∆rG' for R_GLYCLTtex; ∆rG' for R_GTPtex; ∆rG' for R_GUAtex; ∆rG' for R_Htex; ∆rG' for R_H2tex; ∆rG' for R_FACOAL160t2pp; ∆rG' for R_FACOAL180t2pp; ∆rG' for R_O2tpp; ∆rG' for R_PYRt2rpp; ∆rG' for R_THMDt2pp_copy2; ∆rG' for R_XANtpp; ∆rG' for R_DAPtex; ∆rG' for R_TRPt2rpp; ∆rG' for R_URIt2pp_copy1; ∆rG' for R_URIt2pp_copy2; ∆rG' for R_12PPDStex; ∆rG' for R_DDGLCNtex; ∆rG' for R_GALURtex; ∆rG' for R_GALtex; ∆rG' for R_ACACt2pp; ∆rG' for R_GALCTtex; ∆rG' for R_GALCTNtex; ∆rG' for R_GALTtex; ∆rG' for R_DRPA; ∆rG' for R_GAMtex; ∆rG' for R_GBBTNtex; ∆rG' for R_INDOLEtex; ∆rG' for R_CYTK1; ∆rG' for R_L_LACtex; ∆rG' for R_CO2tpp; ∆rG' for R_DHAtpp; ∆rG' for R_ADNt2pp_copy1.

Boundary reactions, cytosol, both ways: ∆rG' for R_ADNt2pp_copy2; ∆rG' for R_CYTK2; ∆rG' for R_ASPt2pp; ∆rG' for R_GUAtpp; ∆rG' for R_GK1; ∆rG' for R_HYXNtpp; ∆rG' for R_HIStex; ∆rG' for R_HXAtex; ∆rG' for R_HYXNtex; ∆rG' for R_IDONtex; ∆rG' for R_ILEtex; ∆rG' for R_INSTtex; ∆rG' for R_INStex; ∆rG' for R_GLCRtex; ∆rG' for R_GLCNtex; ∆rG' for R_GLCURtex; ∆rG' for R_GLNtex; ∆rG' for R_O2tex; ∆rG' for R_OCTAtex; ∆rG' for R_D_LACtex; ∆rG' for R_ORNtex; ∆rG' for R_FRULYStex; ∆rG' for R_MALTtexi; ∆rG' for R_CRNt7pp; ∆rG' for R_GLCtex_copy1; ∆rG' for R_DGSNt2pp; ∆rG' for R_DINSt2pp; ∆rG' for R_DURIt2pp; ∆rG' for R_FUCtpp; ∆rG' for R_GALt2pp; ∆rG' for R_ASPtex; ∆rG' for R_FUMt2_2pp; ∆rG' for R_PHEtex; ∆rG' for R_CYNTt2pp; ∆rG' for R_PItex; ∆rG' for R_DADNt2pp; ∆rG' for R_DCYTt2pp; ∆rG' for R_ACALDtpp; ∆rG' for R_ACt2rpp; ∆rG' for R_DDGLCNt2rpp; ∆rG' for R_RMNtex; ∆rG' for R_MALTTRtexi; ∆rG' for R_MALTTTRtexi; ∆rG' for R_MALTPTtexi; ∆rG' for R_LCTStex; ∆rG' for R_LEUtex; ∆rG' for R_LYStex; ∆rG' for R_LYXtex; ∆rG' for R_MANtex; ∆rG' for R_MAN6Ptex; ∆rG' for R_DURItex; ∆rG' for R_FRUtex; ∆rG' for R_FUCtex; ∆rG' for R_FUMtex; ∆rG' for R_DHBSH; ∆rG' for R_FE2tex; ∆rG' for R_NMNtex; ∆rG' for R_NO2tex; ∆rG' for R_MTHFC; ∆rG' for R_MTHFD; ∆rG' for R_BUTt2rpp; ∆rG' for R_CADVtpp; ∆rG' for R_23CAMPtex; ∆rG' for R_23CCMPtex; ∆rG' for R_23CUMPtex; ∆rG' for R_23CGMPtex; ∆rG' for R_3AMPtex; ∆rG' for R_3CMPtex; ∆rG' for R_ALKP; ∆rG' for R_GDPtex; ∆rG' for R_TMAtex; ∆rG' for R_TREtex; ∆rG' for R_TRPtex; ∆rG' for R_GGGABAH; ∆rG' for R_PNTOtex; ∆rG' for R_TSULtex; ∆rG' for R_TYRtex; ∆rG' for R_URAtex; ∆rG' for R_UREAtex; ∆rG' for R_URItex; ∆rG' for R_ETHSO3tex; ∆rG' for R_BUTSO3tex; ∆rG' for R_LIPOtex; ∆rG' for R_VALtex; ∆rG' for R_XANtex; ∆rG' for R_XYLtex; ∆rG' for R_PPPNtex; ∆rG' for R_ABUTtex; ∆rG' for R_GALBDtex; ∆rG' for R_PTRCtex; ∆rG' for R_PYRtex; ∆rG' for R_GALM2pp; ∆rG' for R_SULFACtex; ∆rG' for R_DSERtex; ∆rG' for R_SERtex; ∆rG' for R_N2Otpp; ∆rG' for R_N2Otex; ∆rG' for R_CRNt8pp; ∆rG' for R_CRNt2rpp; ∆rG' for R_CRNDt2rpp; ∆rG' for R_PEAMNtex; ∆rG' for R_PACALDtex; ∆rG' for R_ACGAL1Ptex; ∆rG' for R_ACGALtex; ∆rG' for R_GLCUR1Ptex; ∆rG' for R_UDPGLCURtex; ∆rG' for R_ISETACtex; ∆rG' for R_UDPGtex; ∆rG' for R_UDPGALtex; ∆rG' for R_ACGAM1Ptex; ∆rG' for R_UACGAMtex; ∆rG' for R_UDPACGALtex; ∆rG' for R_AM4PCP; ∆rG' for R_UM4PCP; ∆rG' for R_NTRIR4pp; ∆rG' for R_SO3tex; ∆rG' for R_TCYNTtex; ∆rG' for R_3UMPtex; ∆rG' for R_MSO3tex; ∆rG' for R_3PEPTabcpp; ∆rG' for R_3GMPtex; ∆rG' for R_FALDtpp; ∆rG' for R_SO4tex; ∆rG' for R_AGMt2pp; ∆rG' for R_AMPTASECG; ∆rG' for R_DOPAtex; ∆rG' for R_4HOXPACDtex; ∆rG' for R_SPMDtex; ∆rG' for R_ETHAtex; ∆rG' for R_G3PStex; ∆rG' for R_SUCCtex; ∆rG' for R_SUCRtex; ∆rG' for R_LALGP; ∆rG' for R_SKMt2pp; ∆rG' for R_GLYC2Ptex; ∆rG' for R_PSERtex; ∆rG' for R_TARTRtex; ∆rG' for R_R5Ptex; ∆rG' for R_THRPtex; ∆rG' for R_TYRPtex; ∆rG' for R_R15BPK; ∆rG' for R_TAURtex; ∆rG' for R_L_LACt2rpp; ∆rG' for R_MALt2_2pp; ∆rG' for R_THRtex; ∆rG' for R_THMDtex; ∆rG' for R_MALTTTRabcpp; ∆rG' for R_CITtex; ∆rG' for R_ACGAtex; ∆rG' for R_DDCAtexi.

Boundary reactions, cytosol, both ways: ∆rG' for R_TTDCAtexi; ∆rG' for R_HDCAtexi; ∆rG' for R_GUACYC; ∆rG' for R_RMNtpp; ∆rG' for R_METDtex; ∆rG' for R_METtex; ∆rG' for R_NO2t2rpp; ∆rG' for R_NO3t7pp; ∆rG' for R_IDONt2rpp; ∆rG' for R_INSt2pp; ∆rG' for R_MNLtex; ∆rG' for R_OCDCAtexi; ∆rG' for R_OCDCEAtexi; ∆rG' for R_G6Ptex; ∆rG' for R_NACtex; ∆rG' for R_NH4tex; ∆rG' for R_H2O2tex; ∆rG' for R_URIH; ∆rG' for R_ADEtex; ∆rG' for R_ADNtex; ∆rG' for R_AGMtex; ∆rG' for R_ALAtex; ∆rG' for R_BALAtex; ∆rG' for R_DALAtex; ∆rG' for R_MANGLYCtex; ∆rG' for R_AMPtex; ∆rG' for R_XTSNH; ∆rG' for R_FRUURt2rpp; ∆rG' for R_FRUURtex; ∆rG' for R_ARBtex; ∆rG' for R_ARGtex; ∆rG' for R_INSH; ∆rG' for R_ASCBtex; ∆rG' for R_GLYCAt2rpp; ∆rG' for R_GLYCAtex; ∆rG' for R_FACOAL140t2pp; ∆rG' for R_BUTtex; ∆rG' for R_AGM4PCP; ∆rG' for R_4PCP; ∆rG' for R_4PCPpp; ∆rG' for R_CHLtex; ∆rG' for R_GLYC3Pt6pp; ∆rG' for R_MMETtex; ∆rG' for R_FE3tex; ∆rG' for R_GLYCtpp; ∆rG' for R_CO2tex; ∆rG' for R_GLUt2rpp; ∆rG' for R_HCINNMt2rpp; ∆rG' for R_GLYALDtpp; ∆rG' for R_CRNtex; ∆rG' for R_DINStex; ∆rG' for R_DHPTPE; ∆rG' for R_DIMPtex; ∆rG' for R_DMStex; ∆rG' for R_GALURt2rpp; ∆rG' for R_CSNtex; ∆rG' for R_GLCNt2rpp; ∆rG' for R_GLCt2pp; ∆rG' for R_UREAtpp; ∆rG' for R_GLYC3Pabcpp; ∆rG' for R_PPPNt2rpp; ∆rG' for R_GLCURt2rpp; ∆rG' for R_ACMUMptspp; ∆rG' for R_CYNTtex; ∆rG' for R_XTSNtex; ∆rG' for R_CYStex; ∆rG' for R_CYTDtex; ∆rG' for R_DADNtex; ∆rG' for R_4PEPTtex; ∆rG' for R_DHAtex; ∆rG' for R_ETOHtex; ∆rG' for R_AGM4PCPpp; ∆rG' for R_CRNCAR; ∆rG' for R_GLYCLTt2rpp; ∆rG' for R_HPPPNt2rpp; ∆rG' for R_DCAtex; ∆rG' for R_DHFR; ∆rG' for R_PRAIi; ∆rG' for R_TYRTA; ∆rG' for R_DCYTtex; ∆rG' for R_ACACtex; ∆rG' for R_ACNAMtex; ∆rG' for R_DGSNtex; ∆rG' for R_H2Stex; ∆rG' for R_H2St1pp; ∆rG' for R_DADK; ∆rG' for R_FORt2pp; ∆rG' for R_MTAN; ∆rG' for R_MMCD; ∆rG' for R_TYMtex; ∆rG' for R_ARGORNt7pp; ∆rG' for R_CMPtex; ∆rG' for R_DUMPtex; ∆rG' for R_XMPtex; ∆rG' for R_3PEPTtex; ∆rG' for R_ANHGMtex; ∆rG' for R_FALDtex; ∆rG' for R_MCITD; ∆rG' for R_CYSDtex; ∆rG' for R_HXAND; ∆rG' for R_GMPtex; ∆rG' for R_IMPtex; ∆rG' for R_G3PItex; ∆rG' for R_G3PGtex; ∆rG' for R_G3PEtex; ∆rG' for R_G3PCtex; ∆rG' for R_UMPtex; ∆rG' for R_G1Ptex; ∆rG' for R_SKMtex; ∆rG' for R_GAL1Ptex; ∆rG' for R_O2Stex; ∆rG' for R_HOMtex; ∆rG' for R_SO2tex; ∆rG' for R_SO2tpp; ∆rG' for R_CYStpp; ∆rG' for R_DAMPtex; ∆rG' for R_DCMPtex; ∆rG' for R_DGMPtex; ∆rG' for R_DTMPtex; ∆rG' for R_ACSERtpp; ∆rG' for R_ACSERtex; ∆rG' for R_LPLIPAL2ATG120; ∆rG' for R_ALAALAtex; ∆rG' for R_DASYN181; ∆rG' for R_LPLIPAL2ATG140; ∆rG' for R_LPLIPAL2ATG141; ∆rG' for R_LPLIPAL2ATG160; ∆rG' for R_LPLIPAL2ATG161; ∆rG' for R_CLPNS180pp; ∆rG' for R_MALtex; ∆rG' for R_NO3tex; ∆rG' for R_CLPNS120pp; ∆rG' for R_TTDCEAtexi; ∆rG' for R_HDCEAtexi; ∆rG' for R_LPLIPAL2ATE120; ∆rG' for R_ALAALAD; ∆rG' for R_LPLIPAL2ATE140; ∆rG' for R_LPLIPAL2ATE160; ∆rG' for R_LPLIPAL2ATE141; ∆rG' for R_LPLIPAL2ATE161; ∆rG' for R_FACOAL141t2pp; ∆rG' for R_HEXt2rpp; ∆rG' for R_D_LACt2pp; ∆rG' for R_RIBtex; ∆rG' for R_THMtex; ∆rG' for R_XYLUtex; ∆rG' for R_CLPNS160pp; ∆rG' for R_CLPNS161pp; ∆rG' for R_ALLtex; ∆rG' for R_34dhpactex.

Boundary reactions, cytosol, both ways: ∆rG' for R_MALTHXtexi; ∆rG' for R_12PPDStpp; ∆rG' for R_PROtex; ∆rG' for R_H2tpp; ∆rG' for R_23DAPPAtex; ∆rG' for R_GSNt2pp; ∆rG' for R_GSNtex; ∆rG' for R_SBTtex; ∆rG' for R_FORtex; ∆rG' for R_DHBS; ∆rG' for R_PGM; ∆rG' for R_DASYN180; ∆rG' for R_RPI; ∆rG' for R_MCTP1App; ∆rG' for R_MCTP2App; ∆rG' for R_GLCtex_copy2; ∆rG' for R_MINOHPtexi; ∆rG' for R_12PPDRtpp; ∆rG' for R_AKGtex; ∆rG' for R_ALLTNtex; ∆rG' for R_ASNtex; ∆rG' for R_ACONIs; ∆rG' for R_ACONTb; ∆rG' for R_PPALtpp; ∆rG' for R_PPALtex; ∆rG' for R_SUCDi; ∆rG' for R_FADRx2; ∆rG' for R_12PPDRtex; ∆rG' for R_GTHRDHpp; ∆rG' for R_PROGLYtex; ∆rG' for R_MDDCP2pp; ∆rG' for R_F6Ptex; ∆rG' for R_MDDCP3pp; ∆rG' for R_GAMAN6Ptex; ∆rG' for R_MLDCP2Bpp; ∆rG' for R_MICITDr; ∆rG' for R_MLDCP2App; ∆rG' for R_MDDCP5pp; ∆rG' for R_MDDCP4pp; ∆rG' for R_CLPNS140pp; ∆rG' for R_CLPNS141pp; ∆rG' for R_PETNT161pp; ∆rG' for R_MDDEP3pp; ∆rG' for R_MDDEP4pp; ∆rG' for R_CGLYtex; ∆rG' for R_GTHOXtex; ∆rG' for R_MLDCP3App; ∆rG' for R_MLDCP1Bpp; ∆rG' for R_2AGPA141tipp; ∆rG' for R_GTHRDtex; ∆rG' for R_5DGLCNt2rpp; ∆rG' for R_GALCTNt2pp; ∆rG' for R_GALCTNLtex; ∆rG' for R_MALDtex; ∆rG' for R_OROTtex; ∆rG' for R_MALDt2_2pp; ∆rG' for R_5DGLCNtex; ∆rG' for R_CRNCAL2; ∆rG' for R_5MTRtex; ∆rG' for R_PPAtex; ∆rG' for R_GALCTNLt2pp; ∆rG' for R_GALCTLO; ∆rG' for R_CTECOAI8; ∆rG' for R_PSCLYStex; ∆rG' for R_THYMtex; ∆rG' for R_LALADGLUtex; ∆rG' for R_LALALGLUtpp; ∆rG' for R_3HPPtex; ∆rG' for R_RFAMPtex; ∆rG' for R_MINCYCtex; ∆rG' for R_MEOHtrpp; ∆rG' for R_DOXRBCNtex; ∆rG' for R_ETOHtrpp; ∆rG' for R_MEOHtex; ∆rG' for R_5MTRtpp; ∆rG' for R_TTRCYCtex; ∆rG' for R_DHNPTE; ∆rG' for R_LALALGLUtex; ∆rG' for R_LALADGLUtpp; ∆rG' for R_THFAT; ∆rG' for R_FOMETRi; ∆rG' for R_3HPPtpp; ∆rG' for R_LIPATPT; ∆rG' for R_VPAMTr; ∆rG' for R_ALAtpp; ∆rG' for R_CH4tex; ∆rG' for R_TARTRDtex; ∆rG' for R_BTNtex; ∆rG' for R_ARBTtex; ∆rG' for R_PYDXtex; ∆rG' for R_PYDXtpp; ∆rG' for R_SUCMALtpp; ∆rG' for R_PYDXNtex; ∆rG' for R_DXYLONtex; ∆rG' for R_PYDAMtex; ∆rG' for R_PYDAMtpp; ∆rG' for R_PSURItex; ∆rG' for R_SUCTARTtpp; ∆rG' for R_AI2tpp; ∆rG' for R_CHTBStex; ∆rG' for R_FMNtex; ∆rG' for R_QUIN2tpp; ∆rG' for R_GLYC2Pabcpp; ∆rG' for R_CRNDtex; ∆rG' for R_CLBtex; ∆rG' for R_FADtex; ∆rG' for R_LEUt2rpp; ∆rG' for R_LCTStpp; ∆rG' for R_2DGLCtex; ∆rG' for R_ILEt2rpp; ∆rG' for R_GLYtpp; ∆rG' for R_URATEtex; ∆rG' for R_CYSTA; ∆rG' for R_CH4t2pp; ∆rG' for R_AI2tex; ∆rG' for R_CYSItex; ∆rG' for R_SERtpp; ∆rG' for R_QUINDHyi; ∆rG' for R_URAtpp; ∆rG' for R_QUINDH; ∆rG' for R_NOVBCNtex; ∆rG' for R_QUIN2tex; ∆rG' for R_4HBZtex.